One subsystem of KBase model GCF_001652485.1, a genome-scale metabolic model of Brucella pseudogrignonensis: 9 reactions and 6 genes.
The model file names no subsystems; reactions are grouped by the subsystem or pathway that their identifiers have in BiGG, VMH, KEGG or MetaCyc, so a group may be only a fragment of its pathway.

1. D-ribulose 5-phosphate formate-lyase (L-3,4-dihydroxybutan-2-one 4-phosphate-forming), EC 4.1.99.12
   D-Ribulose5-phosphate → Formate + H+ + 3-4-dihydroxy-2-butanone4-phosphate  (cytosol)
   Genes: A8A54_RS01930

2. 5-amino-6-(D-ribitylamino)uracil butanedionetransferase, EC 2.5.1.78
   4--1-D-Ribitylamino-5-aminouracil + 3-4-dihydroxy-2-butanone4-phosphate ⇌ 2 H2O + Phosphate + H+ + 6-7-Dimethyl-8--1-D-ribityllumazine  (cytosol)
   Genes: A8A54_RS14605 and A8A54_RS03340

3. 6,7-Dimethyl-8-(1-D-ribityl)lumazine:6,7-dimethyl-8-(1-D-ribityl)lumazine 2,3-butanediyltransferase, EC 2.5.1.9
   H+ + 2 6-7-Dimethyl-8--1-D-ribityllumazine → Riboflavin + 4--1-D-Ribitylamino-5-aminouracil  (cytosol)
   Genes: A8A54_RS03335

4. ATP:riboflavin 5'-phosphotransferase, EC 2.7.1.26
   ATP + Riboflavin ⇌ ADP + FMN + H+  (cytosol)
   Genes: A8A54_RS09725

5. ATP:FMN adenylyltransferase, EC 2.7.7.2
   ATP + FMN → PPi + FAD  (cytosol)
   Genes: A8A54_RS09725

6. GTP 7,8-8,9-dihydrolase (diphosphate-forming), EC 3.5.4.25
   3 H2O + GTP → PPi + Formate + 3 H+ + 2,5-Diamino-6-(5'-phosphoribosylamino)-4-pyrimidineone  (cytosol)
   Genes: A8A54_RS01930

7. 2,5-Diamino-6-hydroxy-4-(5-phosphoribosylamino)-pyrimidine 2-aminohydrolase, EC 3.5.4.26
   H2O + H+ + 2,5-Diamino-6-(5'-phosphoribosylamino)-4-pyrimidineone → NH3 + 5-Amino-6--5-phosphoribosylaminouracil  (cytosol)
   Genes: A8A54_RS03330

8. 5-amino-6-(5-phosphoribitylamino)uracil:NADP+ 1'-oxidoreductase, EC 1.1.1.193
   NADP + 5-Amino-6--5-phosphoribitylaminouracil ⇌ NADPH + H+ + 5-Amino-6--5-phosphoribosylaminouracil  (cytosol)
   Genes: A8A54_RS03330

9. pyrimidine phosphatase, EC 3.1.3.-, 3.1.3.104
   H2O + 5-Amino-6--5-phosphoribitylaminouracil → Phosphate + 4--1-D-Ribitylamino-5-aminouracil  (cytosol)

Subsystem: Riboflavin metabolism